Biosynthesis of amino acids - Catenovulum adriaticum
KEGG pathway catt01230
Organism: Catenovulum adriaticum (Prokaryotes > Bacteria > other Gammaproteobacteria > Catenovulum)
Genes are placed on KEGG's reference pathway by orthology. The organism may not use every step.
Class: Pathway map

This map presents a modular architecture of the biosynthesis pathways of twenty amino acids, which may be viewed as consisting of the core part and its extensions. The core part is the KEGG module for conversion of three-carbon compounds from glyceraldehyde-3P to pyruvate, together with the pathways around serine and glycine. This KEGG module is the most conserved one in the KEGG MODULE database and is found in almost all the completely sequenced genomes. The extensions are the pathways containing the reaction modules RM001, RM033, RM032, and RM002 for biosynthesis of branched-chain amino acids (left) and basic amino acids (bottom), and the pathways for biosynthesis of histidine and aromatic amino acids (top right). It is interesting to note that the so-called essential amino acids that cannot be synthesized in human and other organisms generally appear in these extensions. Furthermore, the bottom extension of basic amino acids appears to be most divergent containing multiple pathways for lysine biosynthesis and multiple gene sets for arginine biosynthesis.

Valine/isoleucine biosynthesis, pyruvate => valine / 2-oxobutanoate => isoleucine (module M00019, complete in this genome):
1. Pyruvate => (S)-2-Acetolactate. (S)-2-Acetolactate + CO2 <=> 2 Pyruvate (R00226, EC 2.2.1.6). Catalysed by acetolactate synthase I/II/III large subunit: OLW01_12390, ilvG (OLW01_13005); acetolactate synthase I/III small subunit: ilvN (OLW01_12385); acetolactate synthase II small subunit: ilvM (OLW01_13010).
2. (S)-2-Acetolactate <=> 3-Hydroxy-3-methyl-2-oxobutanoic acid (R05071, EC 1.1.1.86). Catalysed by ketol-acid reductoisomerase: ilvC (OLW01_03280).
3. 3-Hydroxy-3-methyl-2-oxobutanoic acid => (R)-2,3-Dihydroxy-3-methylbutanoate. (R)-2,3-Dihydroxy-3-methylbutanoate + NADP+ <=> 3-Hydroxy-3-methyl-2-oxobutanoic acid + NADPH + H+ (R04440, EC 1.1.1.86). Catalysed by ketol-acid reductoisomerase: ilvC.
* Alternative to steps 2-3: (S)-2-Acetolactate => (R)-2,3-Dihydroxy-3-methylbutanoate. (R)-2,3-Dihydroxy-3-methylbutanoate + NADP+ <=> (S)-2-Acetolactate + NADPH + H+ (R04439, EC 1.1.1.86). Catalysed by ketol-acid reductoisomerase: ilvC.
4. (R)-2,3-Dihydroxy-3-methylbutanoate => 3-Methyl-2-oxobutanoic acid. (R)-2,3-Dihydroxy-3-methylbutanoate <=> 3-Methyl-2-oxobutanoic acid + H2O (R04441, EC 4.2.1.9). Catalysed by dihydroxy-acid dehydratase: ilvD (OLW01_13020).
5. 3-Methyl-2-oxobutanoic acid <=> L-Valine. L-Valine + 2-Oxoglutarate <=> 3-Methyl-2-oxobutanoic acid + L-Glutamate (R01214, EC 2.6.1.42). Catalysed by branched-chain amino acid aminotransferase: OLW01_13015.
6. New starting compound: 2-Oxobutanoate => (S)-2-Aceto-2-hydroxybutanoate. Pyruvate + 2-Oxobutanoate <=> (S)-2-Aceto-2-hydroxybutanoate + CO2 (R08648, EC 2.2.1.6). Catalysed by acetolactate synthase I/II/III large subunit: OLW01_12390, ilvG; acetolactate synthase I/III small subunit: ilvN; acetolactate synthase II small subunit: ilvM.
7. (S)-2-Aceto-2-hydroxybutanoate <=> (R)-3-Hydroxy-3-methyl-2-oxopentanoate (R05069, EC 1.1.1.86). Catalysed by ketol-acid reductoisomerase: ilvC.
8. (R)-3-Hydroxy-3-methyl-2-oxopentanoate => (R)-2,3-Dihydroxy-3-methylpentanoate. (R)-2,3-Dihydroxy-3-methylpentanoate + NADP+ <=> (R)-3-Hydroxy-3-methyl-2-oxopentanoate + NADPH + H+ (R05068, EC 1.1.1.86). Catalysed by ketol-acid reductoisomerase: ilvC.
9. (R)-2,3-Dihydroxy-3-methylpentanoate => (S)-3-Methyl-2-oxopentanoic acid. (R)-2,3-Dihydroxy-3-methylpentanoate <=> (S)-3-Methyl-2-oxopentanoic acid + H2O (R05070, EC 4.2.1.9). Catalysed by dihydroxy-acid dehydratase: ilvD.
10. (S)-3-Methyl-2-oxopentanoic acid <=> L-Isoleucine. L-Isoleucine + 2-Oxoglutarate <=> (S)-3-Methyl-2-oxopentanoic acid + L-Glutamate (R02199, EC 2.6.1.42). Catalysed by branched-chain amino acid aminotransferase: OLW01_13015.

Lysine biosynthesis, succinyl-DAP pathway, aspartate => lysine (module M00016, complete in this genome):
1. L-Aspartate => 4-Phospho-L-aspartate. ATP + L-Aspartate <=> ADP + 4-Phospho-L-aspartate (R00480, EC 2.7.2.4). Catalysed by aspartate kinase: lysC (OLW01_09720), OLW01_11980; bifunctional aspartokinase / homoserine dehydrogenase 1: thrA (OLW01_04525).
2. 4-Phospho-L-aspartate => L-Aspartate 4-semialdehyde. L-Aspartate 4-semialdehyde + Orthophosphate + NADP+ <=> 4-Phospho-L-aspartate + NADPH + H+ (R02291, EC 1.2.1.11). Catalysed by aspartate-semialdehyde dehydrogenase: asd (OLW01_09690).
3. L-Aspartate 4-semialdehyde => (2S,4S)-4-Hydroxy-2,3,4,5-tetrahydrodipicolinate. L-Aspartate 4-semialdehyde + Pyruvate <=> (2S,4S)-4-Hydroxy-2,3,4,5-tetrahydrodipicolinate + H2O (R10147, EC 4.3.3.7). Catalysed by 4-hydroxy-tetrahydrodipicolinate synthase: dapA (OLW01_09905).
4. (2S,4S)-4-Hydroxy-2,3,4,5-tetrahydrodipicolinate => 2,3,4,5-Tetrahydrodipicolinate. 2,3,4,5-Tetrahydrodipicolinate + NAD+ + H2O <=> (2S,4S)-4-Hydroxy-2,3,4,5-tetrahydrodipicolinate + NADH + H+ (R04198, EC 1.17.1.8). Catalysed by 4-hydroxy-tetrahydrodipicolinate reductase: dapB (OLW01_03165). Alternatively: 2,3,4,5-Tetrahydrodipicolinate + NADP+ + H2O <=> (2S,4S)-4-Hydroxy-2,3,4,5-tetrahydrodipicolinate + NADPH + H+ (R04199, EC 1.17.1.8). Catalysed by 4-hydroxy-tetrahydrodipicolinate reductase: dapB.
5. 2,3,4,5-Tetrahydrodipicolinate => N-Succinyl-2-L-amino-6-oxoheptanedioate. Succinyl-CoA + 2,3,4,5-Tetrahydrodipicolinate + H2O <=> CoA + N-Succinyl-2-L-amino-6-oxoheptanedioate (R04365, EC 2.3.1.117). Catalysed by 2,3,4,5-tetrahydropyridine-2,6-dicarboxylate N-succinyltransferase: dapD (OLW01_16520).
6. N-Succinyl-2-L-amino-6-oxoheptanedioate => N-Succinyl-LL-2,6-diaminoheptanedioate. N-Succinyl-LL-2,6-diaminoheptanedioate + 2-Oxoglutarate <=> N-Succinyl-2-L-amino-6-oxoheptanedioate + L-Glutamate (R04475, EC 2.6.1.17). Catalysed by acetylornithine/N-succinyldiaminopimelate aminotransferase: OLW01_10600.
7. N-Succinyl-LL-2,6-diaminoheptanedioate => LL-2,6-Diaminoheptanedioate. N-Succinyl-LL-2,6-diaminoheptanedioate + H2O <=> Succinate + LL-2,6-Diaminoheptanedioate (R02734, EC 3.5.1.18). Catalysed by succinyl-diaminopimelate desuccinylase: dapE (OLW01_06545).
8. LL-2,6-Diaminoheptanedioate <=> meso-2,6-Diaminoheptanedioate (R02735, EC 5.1.1.7). Catalysed by diaminopimelate epimerase: dapF (OLW01_00685).
9. meso-2,6-Diaminoheptanedioate => L-Lysine. meso-2,6-Diaminoheptanedioate <=> L-Lysine + CO2 (R00451, EC 4.1.1.20). Catalysed by diaminopimelate decarboxylase: lysA (OLW01_01090).

Methionine biosynthesis, aspartate => homoserine => methionine (module M00017, complete in this genome):
1. L-Aspartate => 4-Phospho-L-aspartate. Reaction R00480 (lysC, OLW01_11980, thrA), as in step 1 of module M00016.
2. 4-Phospho-L-aspartate => L-Aspartate 4-semialdehyde. Reaction R02291 (asd), as in step 2 of module M00016.
3. L-Aspartate 4-semialdehyde => L-Homoserine. L-Homoserine + NAD+ <=> L-Aspartate 4-semialdehyde + NADH + H+ (R01773, EC 1.1.1.3). Catalysed by bifunctional aspartokinase / homoserine dehydrogenase 1: thrA. Alternatively: L-Homoserine + NADP+ <=> L-Aspartate 4-semialdehyde + NADPH + H+ (R01775, EC 1.1.1.3). Catalysed by bifunctional aspartokinase / homoserine dehydrogenase 1: thrA.
4. L-Homoserine => O-Succinyl-L-homoserine. Succinyl-CoA + L-Homoserine <=> CoA + O-Succinyl-L-homoserine (R01777, EC 2.3.1.46). Catalysed by homoserine O-succinyltransferase/O-acetyltransferase: metA (OLW01_06075).
5. O-Succinyl-L-homoserine => L-Cystathionine. O-Succinyl-L-homoserine + L-Cysteine <=> L-Cystathionine + Succinate (R03260, EC 2.5.1.48). Catalysed by cystathionine gamma-synthase: metB (OLW01_12980).
6. From the product of step 3: L-Homoserine => O-Phospho-L-homoserine. ATP + L-Homoserine <=> ADP + O-Phospho-L-homoserine (R01771, EC 2.7.1.39). Catalysed by homoserine kinase: thrB (OLW01_04530).
7. O-Phospho-L-homoserine => L-Cystathionine. Reaction R13363. No gene is listed for this step.
8. L-Cystathionine => L-Homocysteine. L-Cystathionine + H2O <=> L-Homocysteine + Ammonia + Pyruvate (R01286, EC 4.4.1.13). Catalysed by cysteine-S-conjugate beta-lyase: OLW01_09195.
9. L-Homocysteine => L-Methionine. 5-Methyltetrahydrofolate + L-Homocysteine <=> Tetrahydrofolate + L-Methionine (R00946, EC 2.1.1.13). Catalysed by 5-methyltetrahydrofolate--homocysteine methyltransferase: metH (OLW01_06080). Alternatively: 5-Methyltetrahydropteroyltri-L-glutamate + L-Homocysteine <=> Tetrahydropteroyltri-L-glutamate + L-Methionine (R04405, EC 2.1.1.14). Catalysed by 5-methyltetrahydropteroyltriglutamate--homocysteine methyltransferase: OLW01_03555.

Shikimate pathway, phosphoenolpyruvate + erythrose-4P => chorismate (module M00022, complete in this genome):
1. Phosphoenolpyruvate + D-Erythrose 4-phosphate => 2-Dehydro-3-deoxy-D-arabino-heptonate 7-phosphate. Phosphoenolpyruvate + D-Erythrose 4-phosphate + H2O <=> 2-Dehydro-3-deoxy-D-arabino-heptonate 7-phosphate + Orthophosphate (R01826, EC 2.5.1.54). Catalysed by 3-deoxy-7-phosphoheptulonate synthase: OLW01_05760, OLW01_07290.
2. 2-Dehydro-3-deoxy-D-arabino-heptonate 7-phosphate => 3-Dehydroquinate. 2-Dehydro-3-deoxy-D-arabino-heptonate 7-phosphate <=> 3-Dehydroquinate + Orthophosphate (R03083, EC 4.2.3.4). Catalysed by 3-dehydroquinate synthase: aroB (OLW01_00125), OLW01_06070.
3. 3-Dehydroquinate => 3-Dehydroshikimate. 3-Dehydroquinate <=> 3-Dehydroshikimate + H2O (R03084, EC 4.2.1.10). Catalysed by 3-dehydroquinate dehydratase II: aroQ (OLW01_10475).
4. 3-Dehydroshikimate => Shikimate. Shikimate + NADP+ <=> 3-Dehydroshikimate + NADPH + H+ (R02413, EC 1.1.1.25). Catalysed by shikimate dehydrogenase: aroE (OLW01_00335).
5. Shikimate => Shikimate 3-phosphate. ATP + Shikimate <=> ADP + Shikimate 3-phosphate (R02412, EC 2.7.1.71). Catalysed by shikimate kinase: aroK (OLW01_00120).
6. Shikimate 3-phosphate => 5-O-(1-Carboxyvinyl)-3-phosphoshikimate. Phosphoenolpyruvate + Shikimate 3-phosphate <=> Orthophosphate + 5-O-(1-Carboxyvinyl)-3-phosphoshikimate (R03460, EC 2.5.1.19). Catalysed by 3-phosphoshikimate 1-carboxyvinyltransferase: aroA (OLW01_03355).
7. 5-O-(1-Carboxyvinyl)-3-phosphoshikimate => Chorismate. 5-O-(1-Carboxyvinyl)-3-phosphoshikimate <=> Chorismate + Orthophosphate (R01714, EC 4.2.3.5). Catalysed by chorismate synthase: aroC (OLW01_04090).

Tryptophan biosynthesis, chorismate => tryptophan (module M00023, complete in this genome):
1. Chorismate => Anthranilate. Chorismate + Ammonia <=> Anthranilate + Pyruvate + H2O (R00985, EC 4.1.3.27). Catalysed by anthranilate synthase component I: OLW01_04155; anthranilate synthase component II: OLW01_04150. Alternatively: Chorismate + L-Glutamine <=> Anthranilate + Pyruvate + L-Glutamate (R00986, EC 4.1.3.27). Catalysed by anthranilate synthase component I: OLW01_04155; anthranilate synthase component II: OLW01_04150.
2. Anthranilate => N-(5-Phospho-D-ribosyl)anthranilate. N-(5-Phospho-D-ribosyl)anthranilate + Diphosphate <=> Anthranilate + 5-Phospho-alpha-D-ribose 1-diphosphate (R01073, EC 2.4.2.18). Catalysed by anthranilate phosphoribosyltransferase: trpD (OLW01_04145).
3. N-(5-Phospho-D-ribosyl)anthranilate <=> 1-(2-Carboxyphenylamino)-1-deoxy-D-ribulose 5-phosphate (R03509, EC 5.3.1.24). Catalysed by indole-3-glycerol phosphate synthase / phosphoribosylanthranilate isomerase: trpCF (OLW01_04140).
4. 1-(2-Carboxyphenylamino)-1-deoxy-D-ribulose 5-phosphate => Indoleglycerol phosphate. 1-(2-Carboxyphenylamino)-1-deoxy-D-ribulose 5-phosphate <=> Indoleglycerol phosphate + CO2 + H2O (R03508, EC 4.1.1.48). Catalysed by indole-3-glycerol phosphate synthase / phosphoribosylanthranilate isomerase: trpCF.
5. Indoleglycerol phosphate => L-Tryptophan. L-Serine + Indoleglycerol phosphate <=> L-Tryptophan + D-Glyceraldehyde 3-phosphate + H2O (R02722, EC 4.2.1.20). Catalysed by tryptophan synthase alpha chain: trpA (OLW01_04130); tryptophan synthase beta chain: trpB (OLW01_04135).

Glycolysis, core module involving three-carbon compounds (module M00002, complete in this genome):
1. Glycerone phosphate <=> D-Glyceraldehyde 3-phosphate. D-Glyceraldehyde 3-phosphate <=> Glycerone phosphate (R01015, EC 5.3.1.1). Catalysed by triosephosphate isomerase (TIM): tpiA (OLW01_03210), tpiA (OLW01_14685), tpiA (OLW01_16015), tpiA (OLW01_17855).
2. D-Glyceraldehyde 3-phosphate <=> 3-Phospho-D-glyceroyl phosphate. D-Glyceraldehyde 3-phosphate + Orthophosphate + NAD+ <=> 3-Phospho-D-glyceroyl phosphate + NADH + H+ (R01061, EC 1.2.1.12). Catalysed by glyceraldehyde 3-phosphate dehydrogenase (phosphorylating): gap (OLW01_07855).
3. 3-Phospho-D-glyceroyl phosphate <=> 3-Phospho-D-glycerate. ATP + 3-Phospho-D-glycerate <=> ADP + 3-Phospho-D-glyceroyl phosphate (R01512, EC 2.7.2.3). Catalysed by phosphoglycerate kinase: OLW01_16935.
4. 3-Phospho-D-glycerate <=> 2-Phospho-D-glycerate. 2-Phospho-D-glycerate <=> 3-Phospho-D-glycerate (R01518, EC 5.4.2.12). Catalysed by 2,3-bisphosphoglycerate-independent phosphoglycerate mutase: gpmM (OLW01_01465).
5. 2-Phospho-D-glycerate <=> Phosphoenolpyruvate. 2-Phospho-D-glycerate <=> Phosphoenolpyruvate + H2O (R00658, EC 4.2.1.11). Catalysed by enolase 1/2/3: eno (OLW01_05000).
6. Phosphoenolpyruvate => Pyruvate. ATP + Pyruvate <=> ADP + Phosphoenolpyruvate (R00200, EC 2.7.1.40). Catalysed by pyruvate kinase: pyk (OLW01_07890), pyk (OLW01_08210).

Ornithine biosynthesis, glutamate => ornithine (module M00028, complete in this genome):
1. L-Glutamate => N-Acetyl-L-glutamate. Acetyl-CoA + L-Glutamate <=> CoA + N-Acetyl-L-glutamate (R00259, EC 2.3.1.1). Catalysed by glutamate N-acetyltransferase / amino-acid N-acetyltransferase: argJ (OLW01_05265); amino-acid N-acetyltransferase: argA (OLW01_12950).
2. N-Acetyl-L-glutamate => N-Acetyl-L-glutamate 5-phosphate. ATP + N-Acetyl-L-glutamate <=> ADP + N-Acetyl-L-glutamate 5-phosphate (R02649, EC 2.7.2.8). Catalysed by acetylglutamate kinase: argB (OLW01_12970).
3. N-Acetyl-L-glutamate 5-phosphate => N-Acetyl-L-glutamate 5-semialdehyde. N-Acetyl-L-glutamate 5-semialdehyde + Orthophosphate + NADP+ <=> N-Acetyl-L-glutamate 5-phosphate + NADPH + H+ (R03443, EC 1.2.1.38). Catalysed by N-acetyl-gamma-glutamyl-phosphate reductase: argC (OLW01_12975).
4. N-Acetyl-L-glutamate 5-semialdehyde => N-Acetylornithine. N-Acetylornithine + 2-Oxoglutarate <=> N-Acetyl-L-glutamate 5-semialdehyde + L-Glutamate (R02283, EC 2.6.1.11). Catalysed by acetylornithine/N-succinyldiaminopimelate aminotransferase: OLW01_10600.
5. N-Acetylornithine => L-Ornithine. N-Acetylornithine + L-Glutamate <=> L-Ornithine + N-Acetyl-L-glutamate (R02282, EC 2.3.1.35). Catalysed by glutamate N-acetyltransferase / amino-acid N-acetyltransferase: argJ.

Pentose phosphate pathway, non-oxidative phase, fructose-6P => ribose-5P (module M00007, complete in this genome):
1. D-Fructose 6-phosphate + D-Glyceraldehyde 3-phosphate <=> D-Erythrose 4-phosphate + D-Xylulose 5-phosphate (R01067, EC 2.2.1.1). Catalysed by transketolase: tkt (OLW01_16925).
2. D-Erythrose 4-phosphate + D-Fructose 6-phosphate <=> Sedoheptulose 7-phosphate + D-Glyceraldehyde 3-phosphate. Sedoheptulose 7-phosphate + D-Glyceraldehyde 3-phosphate <=> D-Erythrose 4-phosphate + D-Fructose 6-phosphate (R08575, EC 2.2.1.2). Catalysed by transaldolase: tal (OLW01_08870).
3. Sedoheptulose 7-phosphate + D-Glyceraldehyde 3-phosphate <=> D-Ribose 5-phosphate + D-Xylulose 5-phosphate (R01641, EC 2.2.1.1). Catalysed by transketolase: tkt.
4. D-Xylulose 5-phosphate <=> D-Ribulose 5-phosphate. D-Ribulose 5-phosphate <=> D-Xylulose 5-phosphate (R01529, EC 5.1.3.1). Catalysed by ribulose-phosphate 3-epimerase: rpe (OLW01_00150).
5. D-Ribulose 5-phosphate <=> D-Ribose 5-phosphate. D-Ribose 5-phosphate <=> D-Ribulose 5-phosphate (R01056, EC 5.3.1.6). Catalysed by ribose 5-phosphate isomerase A: rpiA (OLW01_02615); ribose 5-phosphate isomerase B: OLW01_17405.

Citrate cycle, first carbon oxidation, oxaloacetate => 2-oxoglutarate (module M00010, complete in this genome):
1. Oxaloacetate + Acetyl-CoA => Citrate. Citrate + CoA <=> Acetyl-CoA + H2O + Oxaloacetate (R00351, EC 2.3.3.1). Catalysed by citrate synthase: gltA (OLW01_05660).
2. Citrate => Isocitrate. Citrate <=> cis-Aconitate + H2O (R01325, EC 4.2.1.3). Catalysed by aconitate hydratase: acnA (OLW01_03670); aconitate hydratase 2 / 2-methylisocitrate dehydratase: OLW01_12200. Then: Isocitrate <=> cis-Aconitate + H2O (R01900, EC 4.2.1.3). Catalysed by aconitate hydratase: acnA; aconitate hydratase 2 / 2-methylisocitrate dehydratase: OLW01_12200. Alternatively: Citrate <=> Isocitrate (R01324, EC 4.2.1.3). Catalysed by aconitate hydratase: acnA; aconitate hydratase 2 / 2-methylisocitrate dehydratase: OLW01_12200.
3. Isocitrate => 2-Oxoglutarate. Isocitrate + NADP+ <=> Oxalosuccinate + NADPH + H+ (R01899, EC 1.1.1.42). Catalysed by isocitrate dehydrogenase: OLW01_06785. Then: Oxalosuccinate <=> 2-Oxoglutarate + CO2 (R00268, EC 1.1.1.42). Catalysed by isocitrate dehydrogenase: OLW01_06785. Alternatively: Isocitrate + NADP+ <=> 2-Oxoglutarate + CO2 + NADPH + H+ (R00267, EC 1.1.1.42). Catalysed by isocitrate dehydrogenase: OLW01_06785. Alternatively: Isocitrate + NAD+ <=> 2-Oxoglutarate + CO2 + NADH + H+ (R00709, EC 1.1.1.41). Catalysed by isocitrate dehydrogenase (NAD+): OLW01_03480.

Serine biosynthesis, glycerate-3P => serine (module M00020, complete in this genome):
1. 3-Phospho-D-glycerate <=> 3-Phosphonooxypyruvate. 3-Phospho-D-glycerate + NAD+ <=> 3-Phosphonooxypyruvate + NADH + H+ (R01513, EC 1.1.1.95). Catalysed by D-3-phosphoglycerate dehydrogenase / 2-oxoglutarate reductase: serA (OLW01_02620), OLW01_05120.
2. 3-Phosphonooxypyruvate <=> O-Phospho-L-serine. O-Phospho-L-serine + 2-Oxoglutarate <=> 3-Phosphonooxypyruvate + L-Glutamate (R04173, EC 2.6.1.52). Catalysed by phosphoserine aminotransferase: OLW01_05125, serC (OLW01_06415).
3. O-Phospho-L-serine => L-Serine. O-Phospho-L-serine + H2O <=> L-Serine + Orthophosphate (R00582, EC 3.1.3.3). Catalysed by phosphoserine phosphatase: serB (OLW01_07350).

Proline biosynthesis, glutamate => proline (module M00015, complete in this genome):
1. L-Glutamate => L-Glutamyl 5-phosphate. ATP + L-Glutamate <=> ADP + L-Glutamyl 5-phosphate (R00239, EC 2.7.2.11). Catalysed by glutamate 5-kinase: proB (OLW01_18280).
2. L-Glutamyl 5-phosphate => L-Glutamate 5-semialdehyde. L-Glutamate 5-semialdehyde + Orthophosphate + NADP+ <=> L-Glutamyl 5-phosphate + NADPH + H+ (R03313, EC 1.2.1.41). Catalysed by glutamate-5-semialdehyde dehydrogenase: OLW01_18275.
3. L-Glutamate 5-semialdehyde => (S)-1-Pyrroline-5-carboxylate. L-Glutamate 5-semialdehyde <=> (S)-1-Pyrroline-5-carboxylate + H2O (R03314). Non-enzymatic.
4. (S)-1-Pyrroline-5-carboxylate => L-Proline. L-Proline + NADP+ <=> (S)-1-Pyrroline-5-carboxylate + NADPH + H+ (R01251, EC 1.5.1.2). Catalysed by pyrroline-5-carboxylate reductase: proC (OLW01_07610).

Arginine biosynthesis, ornithine => arginine (module M00844, complete in this genome):
1. Carbamoyl phosphate + L-Ornithine => L-Citrulline. Carbamoyl phosphate + L-Ornithine <=> Orthophosphate + L-Citrulline (R01398, EC 2.1.3.3). Catalysed by ornithine carbamoyltransferase: OLW01_12965.
2. L-Citrulline + L-Aspartate => N-(L-Arginino)succinate. ATP + L-Citrulline + L-Aspartate <=> AMP + Diphosphate + N-(L-Arginino)succinate (R01954, EC 6.3.4.5). Catalysed by argininosuccinate synthase: OLW01_12960.
3. N-(L-Arginino)succinate => L-Arginine + Fumarate. N-(L-Arginino)succinate <=> Fumarate + L-Arginine (R01086, EC 4.3.2.1). Catalysed by argininosuccinate lyase: argH (OLW01_12955).

Cysteine biosynthesis, serine => cysteine (module M00021, complete in this genome):
1. L-Serine => O-Acetyl-L-serine. L-Serine + Acetyl-CoA <=> O-Acetyl-L-serine + CoA (R00586, EC 2.3.1.30). Catalysed by serine O-acetyltransferase: cysE (OLW01_00675), cysE (OLW01_09425).
2. O-Acetyl-L-serine + Hydrogen sulfide => L-Cysteine. O-Acetyl-L-serine + Hydrogen sulfide <=> L-Cysteine + Acetate (R00897, EC 2.5.1.47). Catalysed by cysteine synthase: cysK (OLW01_10670).

Histidine biosynthesis, PRPP => histidine (module M00026, partly present):
1. 5-Phospho-alpha-D-ribose 1-diphosphate => 1-(5-Phospho-D-ribosyl)-ATP. Reaction R01071. No gene is listed for this step.
2. 1-(5-Phospho-D-ribosyl)-ATP => Phosphoribosyl-AMP. 1-(5-Phospho-D-ribosyl)-ATP + H2O <=> Phosphoribosyl-AMP + Diphosphate (R04035, EC 3.6.1.31). Catalysed by phosphoribosyl-AMP cyclohydrolase / phosphoribosyl-ATP pyrophosphohydrolase: hisIE (OLW01_08040).
3. Phosphoribosyl-AMP => 5-(5-Phospho-D-ribosylaminoformimino)-1-(5-phosphoribosyl)-imidazole-4-carboxamide. Phosphoribosyl-AMP + H2O <=> 5-(5-Phospho-D-ribosylaminoformimino)-1-(5-phosphoribosyl)-imidazole-4-carboxamide (R04037, EC 3.5.4.19). Catalysed by phosphoribosyl-AMP cyclohydrolase / phosphoribosyl-ATP pyrophosphohydrolase: hisIE.
4. 5-(5-Phospho-D-ribosylaminoformimino)-1-(5-phosphoribosyl)-imidazole-4-carboxamide <=> N-(5'-Phospho-D-1'-ribulosylformimino)-5-amino-1-(5''-phospho-D-ribosyl)-4-imidazolecarboxamide (R04640, EC 5.3.1.16). Catalysed by phosphoribosylformimino-5-aminoimidazole carboxamide ribotide isomerase: hisA (OLW01_08030).
5. N-(5'-Phospho-D-1'-ribulosylformimino)-5-amino-1-(5''-phospho-D-ribosyl)-4-imidazolecarboxamide => D-erythro-1-(Imidazol-4-yl)glycerol 3-phosphate. N-(5'-Phospho-D-1'-ribulosylformimino)-5-amino-1-(5''-phospho-D-ribosyl)-4-imidazolecarboxamide + L-Glutamine <=> D-erythro-1-(Imidazol-4-yl)glycerol 3-phosphate + 1-(5'-Phosphoribosyl)-5-amino-4-imidazolecarboxamide + L-Glutamate (R04558, EC 4.3.2.10). Catalysed by imidazole glycerol-phosphate synthase subunit HisF: hisF (OLW01_08035); imidazole glycerol-phosphate synthase subunit HisH: hisH (OLW01_08025).
6. D-erythro-1-(Imidazol-4-yl)glycerol 3-phosphate => 3-(Imidazol-4-yl)-2-oxopropyl phosphate. D-erythro-1-(Imidazol-4-yl)glycerol 3-phosphate <=> 3-(Imidazol-4-yl)-2-oxopropyl phosphate + H2O (R03457, EC 4.2.1.19). Catalysed by imidazoleglycerol-phosphate dehydratase / histidinol-phosphatase: hisB (OLW01_08020).
7. 3-(Imidazol-4-yl)-2-oxopropyl phosphate => L-Histidinol phosphate. L-Histidinol phosphate + 2-Oxoglutarate <=> 3-(Imidazol-4-yl)-2-oxopropyl phosphate + L-Glutamate (R03243, EC 2.6.1.9). Catalysed by histidinol-phosphate aminotransferase: hisC (OLW01_08015).
8. L-Histidinol phosphate => L-Histidinol. L-Histidinol phosphate + H2O <=> L-Histidinol + Orthophosphate (R03013, EC 3.1.3.15). Catalysed by imidazoleglycerol-phosphate dehydratase / histidinol-phosphatase: hisB.
9. L-Histidinol => L-Histidinal. L-Histidinol + NAD+ <=> L-Histidinal + NADH + H+ (R03012, EC 1.1.1.23). Catalysed by histidinol dehydrogenase: hisD (OLW01_08010).
10. L-Histidinal => L-Histidine. L-Histidinal + H2O + NAD+ <=> L-Histidine + NADH + H+ (R01163, EC 1.1.1.23). Catalysed by histidinol dehydrogenase: hisD.

Phenylalanine biosynthesis, chorismate => phenylpyruvate => phenylalanine (module M00024, partly present):
1. Chorismate <=> Prephenate (R01715, EC 5.4.99.5). Catalysed by chorismate mutase / prephenate dehydratase: pheA (OLW01_08600); chorismate mutase / prephenate dehydrogenase: tyrA (OLW01_05765).
2. Prephenate => Phenylpyruvate. Prephenate <=> Phenylpyruvate + H2O + CO2 (R01373, EC 4.2.1.51). Catalysed by chorismate mutase / prephenate dehydratase: pheA.
3. Phenylpyruvate => L-Phenylalanine. L-Phenylalanine + 2-Oxoglutarate <=> Phenylpyruvate + L-Glutamate (R00694, EC 2.6.1.1, 2.6.1.9). Catalysed by aspartate aminotransferase: OLW01_07050; histidinol-phosphate aminotransferase: hisC.

Tyrosine biosynthesis, chorismate => HPP => tyrosine (module M00025, partly present):
1. Chorismate => Prephenate. Reaction R01715 (pheA, tyrA), as in step 1 of module M00024.
2. Prephenate => 3-(4-Hydroxyphenyl)pyruvate. Prephenate + NAD+ <=> 3-(4-Hydroxyphenyl)pyruvate + CO2 + NADH + H+ (R01728, EC 1.3.1.12). Catalysed by chorismate mutase / prephenate dehydrogenase: tyrA.
3. 3-(4-Hydroxyphenyl)pyruvate => L-Tyrosine. L-Tyrosine + 2-Oxoglutarate <=> 3-(4-Hydroxyphenyl)pyruvate + L-Glutamate (R00734, EC 2.6.1.1, 2.6.1.9). Catalysed by aspartate aminotransferase: OLW01_07050; histidinol-phosphate aminotransferase: hisC.

Isoleucine biosynthesis, pyruvate => 2-oxobutanoate (module M00535, partly present):
1. Pyruvate => (R)-2-Methylmalate. Reaction R07399. No gene is listed for this step.
2. (R)-2-Methylmalate => 2-Methylmaleate. (R)-2-Methylmalate <=> 2-Methylmaleate + H2O (R03896, EC 4.2.1.35). Catalysed by 3-isopropylmalate/(R)-2-methylmalate dehydratase large subunit: leuC (OLW01_03525); 3-isopropylmalate/(R)-2-methylmalate dehydratase small subunit: leuD (OLW01_03520).
3. 2-Methylmaleate => D-erythro-3-Methylmalate. 2-Methylmaleate + H2O <=> D-erythro-3-Methylmalate (R03898, EC 4.2.1.35). Catalysed by 3-isopropylmalate/(R)-2-methylmalate dehydratase large subunit: leuC; 3-isopropylmalate/(R)-2-methylmalate dehydratase small subunit: leuD.
4. D-erythro-3-Methylmalate => 2-Oxobutanoate. 2-Oxobutanoate + CO2 + NADH + H+ <=> D-erythro-3-Methylmalate + NAD+ (R00994, EC 1.1.1.85). Catalysed by 3-isopropylmalate dehydrogenase: leuB (OLW01_03530).

Further reactions:
* L-Threonine => 2-Oxobutanoate. L-Threonine <=> 2-Oxobutanoate + Ammonia (R00996, EC 4.3.1.19). Catalysed by threonine dehydratase: ilvA (OLW01_13025).
* L-Methionine => S-Adenosyl-L-methionine. Orthophosphate + Diphosphate + S-Adenosyl-L-methionine <=> ATP + L-Methionine + H2O (R00177, EC 2.5.1.6). Catalysed by S-adenosylmethionine synthetase: metK (OLW01_11125).
* S-Adenosyl-L-homocysteine => S-Ribosyl-L-homocysteine. S-Adenosyl-L-homocysteine + H2O <=> S-Ribosyl-L-homocysteine + Adenine (R00194, EC 3.2.2.9). Catalysed by adenosylhomocysteine nucleosidase: mtnN (OLW01_10545).
* O-Phospho-L-homoserine => L-Threonine. O-Phospho-L-homoserine + H2O <=> L-Threonine + Orthophosphate (R01466, EC 4.2.3.1). Catalysed by threonine synthase: thrC (OLW01_04535).
* D-Fructose 1,6-bisphosphate <=> D-Glyceraldehyde 3-phosphate. D-Fructose 1,6-bisphosphate <=> Glycerone phosphate + D-Glyceraldehyde 3-phosphate (R01068, EC 4.1.2.13). Catalysed by fructose-bisphosphate aldolase, class II: fbaA (OLW01_14960), fbaA (OLW01_17850).
* L-Arogenate => L-Phenylalanine. L-Arogenate <=> L-Phenylalanine + H2O + CO2 (R00691, EC 4.2.1.51). Catalysed by chorismate mutase / prephenate dehydratase: pheA.
* D-Ribose 5-phosphate => 5-Phospho-alpha-D-ribose 1-diphosphate. ATP + D-Ribose 5-phosphate <=> AMP + 5-Phospho-alpha-D-ribose 1-diphosphate (R01049, EC 2.7.6.1). Catalysed by ribose-phosphate pyrophosphokinase: OLW01_05870.
* L-Aspartate 4-semialdehyde => L-2,4-Diaminobutanoate. L-Glutamate + L-Aspartate 4-semialdehyde <=> 2-Oxoglutarate + L-2,4-Diaminobutanoate (R06977, EC 2.6.1.76). Catalysed by diaminobutyrate-2-oxoglutarate transaminase: ectB (OLW01_08565), OLW01_09530, ectB (OLW01_11990).
* Pyruvate => Oxaloacetate. ATP + Pyruvate + HCO3- <=> ADP + Orthophosphate + Oxaloacetate (R00344, EC 6.4.1.1). Catalysed by pyruvate carboxylase subunit A: OLW01_14985; pyruvate carboxylase subunit B: oadA (OLW01_14990).
* 3-Methyl-2-oxobutanoic acid => alpha-Isopropylmalate. alpha-Isopropylmalate + CoA <=> Acetyl-CoA + 3-Methyl-2-oxobutanoic acid + H2O (R01213, EC 2.3.3.13). Catalysed by 2-isopropylmalate synthase: leuA (OLW01_03535), leuA (OLW01_11060).
* alpha-Isopropylmalate => (2R,3S)-3-Isopropylmalate. (2R,3S)-3-Isopropylmalate <=> alpha-Isopropylmalate (R10170, EC 4.2.1.33). Catalysed by 3-isopropylmalate/(R)-2-methylmalate dehydratase large subunit: leuC; 3-isopropylmalate/(R)-2-methylmalate dehydratase small subunit: leuD.
* (2R,3S)-3-Isopropylmalate => 4-Methyl-2-oxopentanoate. (2R,3S)-3-Isopropylmalate + NAD+ <=> 4-Methyl-2-oxopentanoate + CO2 + NADH + H+ (R10052, EC 1.1.1.85). Catalysed by 3-isopropylmalate dehydrogenase: leuB.
* L-Aspartate <=> Oxaloacetate. L-Aspartate + 2-Oxoglutarate <=> Oxaloacetate + L-Glutamate (R00355, EC 2.6.1.1). Catalysed by aspartate aminotransferase: OLW01_07050.
* L-Aspartate => L-Asparagine. ATP + L-Aspartate + L-Glutamine + H2O <=> AMP + Diphosphate + L-Asparagine + L-Glutamate (R00578, EC 6.3.5.4). Catalysed by asparagine synthase (glutamine-hydrolysing): OLW01_02495, asnB (OLW01_09205).
* L-Glutamate => L-Glutamine. ATP + L-Glutamate + Ammonia <=> ADP + Orthophosphate + L-Glutamine (R00253, EC 6.3.1.2). Catalysed by glutamine synthetase: glnA (OLW01_01130).
* L-Glutamine => L-Glutamate. 2 L-Glutamate + NADP+ <=> L-Glutamine + 2-Oxoglutarate + NADPH + H+ (R00114, EC 1.4.1.13). Catalysed by glutamate synthase (NADPH) large chain: gltB (OLW01_02665); glutamate synthase (NADPH) small chain: OLW01_02660.
* Glycine <=> L-Serine. 5,10-Methylenetetrahydrofolate + Glycine + H2O <=> Tetrahydrofolate + L-Serine (R00945, EC 2.1.2.1). Catalysed by glycine hydroxymethyltransferase: OLW01_06100.
* L-Serine => Pyruvate. L-Serine <=> Pyruvate + Ammonia (R00220, EC 4.3.1.19). Catalysed by threonine dehydratase: ilvA.
* 2-Oxoglutarate <=> L-Glutamate. L-Alanine + 2-Oxoglutarate <=> Pyruvate + L-Glutamate (R00258, EC 2.6.1.2). Catalysed by alanine-synthesizing transaminase: OLW01_04110.
* (S)-1-Pyrroline-5-carboxylate => L-Proline. L-Proline + NAD+ <=> (S)-1-Pyrroline-5-carboxylate + NADH + H+ (R01248, EC 1.5.1.2). Catalysed by pyrroline-5-carboxylate reductase: proC.
* O-Phospho-L-serine => L-Cysteine. O-Phospho-L-serine + Hydrogen sulfide <=> L-Cysteine + Orthophosphate (R07274, EC 2.5.1.47). Catalysed by cysteine synthase: cysK.
* L-Histidinol => L-Histidine. L-Histidinol + 2 NAD+ + H2O <=> L-Histidine + 2 NADH + 2 H+ (R01158, EC 1.1.1.23). Catalysed by histidinol dehydrogenase: hisD.
* L-Leucine <=> 4-Methyl-2-oxopentanoate. L-Leucine + 2-Oxoglutarate <=> 4-Methyl-2-oxopentanoate + L-Glutamate (R01090, EC 2.6.1.42). Catalysed by branched-chain amino acid aminotransferase: OLW01_13015.

Modules complete in this genome:
* Valine/isoleucine biosynthesis, pyruvate => valine / 2-oxobutanoate => isoleucine (M00019)
* Serine biosynthesis, glycerate-3P => serine (M00020)
* Cysteine biosynthesis, serine => cysteine (M00021)
* Shikimate pathway, phosphoenolpyruvate + erythrose-4P => chorismate (M00022)
* Tryptophan biosynthesis, chorismate => tryptophan (M00023)
* Ornithine biosynthesis, glutamate => ornithine (M00028)
* Ectoine biosynthesis, aspartate => ectoine (M00033)
* Citrate cycle, first carbon oxidation, oxaloacetate => 2-oxoglutarate (M00010)
* Glycolysis, core module involving three-carbon compounds (M00002)
* PRPP biosynthesis, ribose-5P => PRPP (M00005)
* Pentose phosphate pathway, non-oxidative phase, fructose-6P => ribose-5P (M00007)
* Proline biosynthesis, glutamate => proline (M00015)
* Lysine biosynthesis, succinyl-DAP pathway, aspartate => lysine (M00016)
* Methionine biosynthesis, aspartate => homoserine => methionine (M00017)
* Threonine biosynthesis, aspartate => homoserine => threonine (M00018)
* Isoleucine biosynthesis, threonine => 2-oxobutanoate => isoleucine (M00570)
* Leucine biosynthesis, 2-oxoisovalerate => 2-oxoisocaproate (M00432)
* Arginine biosynthesis, ornithine => arginine (M00844)
